Cardiolipin Biosynthesis CL(i-12:0/i-12:0/a-15:0/a-15:0) (SMP0051100, PW052008)

Organism: Homo sapiens
Category: Disease

Description
Cardiolipin (CL) is an important component of the inner mitochondrial membrane where it constitutes about 20% of the total lipid composition. It is essential for the optimal function of numerous enzymes that are involved in mitochondrial energy metabolism. (Wikipedia) Cardiolipin biosynthesis occurs mainly in the mitochondria, but there also exists an alternative synthesis route for CDP-diacylglycerol that takes place in the endoplasmic reticulum. This second route may supplement this pathway. All membrane-localized enzymes are coloured dark green in the image. First, dihydroxyacetone phosphate (or glycerone phosphate) from glycolysis is used by the cytosolic enzyme glycerol-3-phosphate dehydrogenase [NAD(+)] to synthesize sn-glycerol 3-phosphate. Second, the mitochondrial outer membrane enzyme glycerol-3-phosphate acyltransferase esterifies an acyl-group to the sn-1 position of sn-glycerol 3-phosphate to form 1-acyl-sn-glycerol 3-phosphate (lysophosphatidic acid or LPA). Third, the enzyme 1-acyl-sn-glycerol-3-phosphate acyltransferase converts LPA into phosphatidic acid (PA or 1,2-diacyl-sn-glycerol 3-phosphate) by esterifying an acyl-group to the sn-2 position of the glycerol backbone. PA is then transferred to the inner mitochondrial membrane to continue cardiolipin synthesis. Fourth, magnesium-dependent phosphatidate cytidylyltransferase catalyzes the conversion of PA into CDP-diacylglycerol. Fifth, CDP-diacylglycerol--glycerol-3-phosphate 3-phosphatidyltransferase synthesizes phosphatidylglycerophosphate (PGP). Sixth, phosphatidylglycerophosphatase and protein-tyrosine phosphatase dephosphorylates PGP to form phosphatidylglycerol (PG). Last, cardiolipin synthase catalyzes the synthesis of cardiolipin by transferring a phosphatidyl group from a second CDP-diacylglycerol to PG. It requires a divalent metal cation cofactor. Newly synthesized cardiolipins undergo remodeling, a process carried out by the enzyme tafazzin. A mutated tafazzin gene disrupts this post-synthetic remodeling and causes Barth syndrome (BTHS), an X-linked human disease (PMID: 16973164). BTHS patients seem to lack acyl specificity and consequently, many potential cardiolipin species can exist (PMID: 16226238).

Proteins
Phosphatidate cytidylyltransferase 2 (CDS2, O95674); Cardiolipin synthase (CRLS1, Q9UJA2); CDP-diacylglycerol--glycerol-3-phosphate 3-phosphatidyltransferase, mitochondrial (PGS1, Q32NB8); Glycerol-3-phosphate acyltransferase 1, mitochondrial (GPAM, Q9HCL2); Glycerol-3-phosphate dehydrogenase [NAD(+)], cytoplasmic (GPD1, P21695); Phosphatidylglycerophosphatase and protein-tyrosine phosphatase 1 (PTPMT1, Q8WUK0); 1-acyl-sn-glycerol-3-phosphate acyltransferase epsilon (AGPAT5, Q9NUQ2)

Metabolites
CDP-DG(a-15:0/a-15:0); CDP-DG(i-12:0/i-12:0); CL(i-12:0/i-12:0/a-15:0/a-15:0); Coenzyme A; Cytidine monophosphate; Cytidine triphosphate; Dihydroxyacetone phosphate; Glycerol 3-phosphate; Hydrogen Ion; Isododecanoyl-CoA; LPA(i-12:0/0:0); NAD; NADH; PA(i-12:0/i-12:0); PG(i-12:0/i-12:0); PGP(i-12:0/i-12:0); Phosphate; Pyrophosphate; Water

Reactions
1. NADH + Dihydroxyacetone phosphate + Hydrogen Ion => NAD + Glycerol 3-phosphate; enzyme: Glycerol-3-phosphate dehydrogenase [NAD(+)], cytoplasmic (GPD1)
2. Isododecanoyl-CoA + Glycerol 3-phosphate => Coenzyme A + LPA(i-12:0/0:0); enzyme: Glycerol-3-phosphate acyltransferase 1, mitochondrial (GPAM)
3. LPA(i-12:0/0:0) + Isododecanoyl-CoA => Coenzyme A + PA(i-12:0/i-12:0); enzyme: 1-acyl-sn-glycerol-3-phosphate acyltransferase epsilon (AGPAT5)
4. PA(i-12:0/i-12:0) + Cytidine triphosphate => Pyrophosphate + CDP-DG(i-12:0/i-12:0); enzyme: Phosphatidate cytidylyltransferase 2 (CDS2); EC 2.7.7.41
5. CDP-DG(i-12:0/i-12:0) + Glycerol 3-phosphate => Cytidine monophosphate + PGP(i-12:0/i-12:0); enzyme: CDP-diacylglycerol--glycerol-3-phosphate 3-phosphatidyltransferase, mitochondrial (PGS1); EC 2.7.8.5
6. Water + PGP(i-12:0/i-12:0) => PG(i-12:0/i-12:0) + Phosphate; enzyme: Phosphatidylglycerophosphatase and protein-tyrosine phosphatase 1 (PTPMT1)
7. PG(i-12:0/i-12:0) + CDP-DG(a-15:0/a-15:0) => Cytidine monophosphate + CL(i-12:0/i-12:0/a-15:0/a-15:0); enzyme: Cardiolipin synthase (CRLS1)

Linked pathways
Glycolysis via Dihydroxyacetone phosphate

References
PMID 16678169, PMID 21173190, PMID 22409430, PMID 18238778, PMID 16460752, PMID 24549054, PMID 7772607, PMID 14702039, PMID 17974005